One subsystem of 1520820.0 (lanl/friendlyNets), a genome-scale metabolic model of Lachnospiraceae bacterium XBD2001: 12 reactions and 4 genes.
The model file names no subsystems; reactions are grouped by the subsystem or pathway that their identifiers have in BiGG, VMH, KEGG or MetaCyc, so a group may be only a fragment of its pathway.

reaction | equation | compartment | EC | gene rule | PMID
L-Tyrosine:2-oxoglutarate aminotransferase | 2-Oxoglutarate + L-Tyrosine ⇌ L-Glutamate + p-hydroxyphenylpyruvate | cytosol | 2.6.1.1, 2.6.1.5, 2.6.1.57 | SFT55995.1 or SFT33004.1 or SFT47645.1 or SFT55995.1 or SFT32465.1 or SFT55995.1 | -
chorismate pyruvate-lyase (4-hydroxybenzoate-forming) | Chorismate → 4-Hydroxybenzoate + Pyruvate | cytosol | 4.1.3.40 | - | -
all-trans-octaprenyl-diphosphate:4-hydroxybenzoate 3-octaprenyltransferase | 4-Hydroxybenzoate + Farnesylfarnesylgeraniol → 3-Octaprenyl-4-hydroxybenzoate + PPi + H+ | cytosol | 2.5.1.-, 2.5.1.39 | - | -
Chorismate hydroxymutase | Chorismate → Isochorismate | cytosol | 5.4.4.2, 5.4.99.6 | - | -
2-succinyl-5-enolpyruvyl-6-hydroxy-3-cyclohexene-1-carboxylate synthase | 2-Oxoglutarate + H+ + Isochorismate → CO2 + 2-Succinyl-5-enolpyruvyl-6-hydroxy-3-cyclohexene-1-carboxylate | cytosol | 2.2.1.9 | - | -
2-succinyl-6-hydroxy-2,4-cyclohexadiene-1-carboxylate synthase | 2-Succinyl-5-enolpyruvyl-6-hydroxy-3-cyclohexene-1-carboxylate → SHCHC + Pyruvate | cytosol | 4.2.99.20 | - | -
(1R,6R)-6-hydroxy-2-succinylcyclohexa-2,4-diene-1-carboxylate hydrolyase (2-succinylbenzoate-forming) | SHCHC → H2O + Succinylbenzoate | cytosol | 4.2.1.113 | - | -
O-Succinylbenzoate:CoA ligase (AMP-forming) | Succinylbenzoate + ATP + CoA → PPi + AMP + H+ + Succinylbenzoyl-CoA | cytosol | 6.2.1.26 | - | -
rxn03396 | 2-Octaprenyl-6-methoxyphenol + NADPH + O2 → H2O + NADP + H+ + 2-Octaprenyl-6-methoxy-1,4-benzoquinone | cytosol | 1.14.13.- | - | -
rxn03397_c0 | 2-Octaprenyl-6-methoxy-1,4-benzoquinone + S-Adenosyl-L-methionine → 2-Octaprenyl-3-methyl-6-methoxy-1,4-benzoquinone + S-Adenosyl-homocysteine + H+ | cytosol | 2.1.1.201 | - | -
2-Octaprenyl-3-methyl-6-methoxy-1,4-benzoquinone ,NADPH2:oxygen oxidoreductase | NADPH + O2 + H+ + 2-Octaprenyl-3-methyl-6-methoxy-1,4-benzoquinone → H2O + NADP + 2-Octaprenyl-3-methyl-5-hydroxy-6-methoxy-1,4-benzoquinone | cytosol | 1.14.13.- | - | -
3-demethylubiquinone-9 3-o-methyltransferase | 2-Octaprenyl-3-methyl-5-hydroxy-6-methoxy-1,4-benzoquinone + S-Adenosyl-L-methionine → S-Adenosyl-homocysteine + H+ + Ubiquinone-8 | cytosol | 2.1.1.64 | - | -

Subsystem: Ubiquinone and other terpenoid-quinone biosynthesis